Lysine metabolism in Clostridium nexile DSM 1787
Subsystem of AGORA 1.03 Clostridium nexile DSM 1787, a genome-scale metabolic model of Clostridium nexile DSM 1787. It holds 8 reactions and 9 genes.

1. L,L-diaminopimelate aminotransferase
   LL-2,6-Diaminoheptanedioate + 2-Oxoglutarate ⇌ L-glutamate(1-) + H2O + H+ + 2,3,4,5-Tetrahydrodipicolinate  (cytosol)
   Genes: 500632.7.peg.3245

2. 6-Amino-2-oxohexanoate cyclation
   6-amino-2-oxohexanoic acid ⇌ 1-piperideine-2-carboxylate + H2O  (cytosol)

3. diaminopimelate epimerase, EC 5.1.1.7
   LL-2,6-Diaminoheptanedioate ⇌ meso-2,6-Diaminoheptanedioate  (cytosol)
   Genes: 500632.7.peg.3246 or 500632.7.peg.3578

4. diaminopimelate decarboxylase, EC 4.1.1.20
   meso-2,6-Diaminoheptanedioate + H+ → CO2 + L-lysinium(1+)  (cytosol)
   Genes: 500632.7.peg.1547

5. lysine decarboxylase, EC 4.1.1.18
   H+ + L-lysinium(1+) → 1,5-Diaminopentane + CO2  (cytosol)
   Genes: 500632.7.peg.1820 or 500632.7.peg.3196

6. dihydrodipicolinate synthase
   L-Aspartate 4-semialdehyde + pyruvate → 2,3-Dihydrodipicolinate + 2 H2O + H+  (cytosol)
   Genes: 500632.7.peg.2420 or 500632.7.peg.3462

7. dihydrodipicolinate reductase (NADPH), EC 1.3.1.26
   2,3-Dihydrodipicolinate + H+ + NADPH → NADP+ + 2,3,4,5-Tetrahydrodipicolinate  (cytosol)
   Genes: 500632.7.peg.2421

8. L-2-Amino-6-oxopimelate conversion to 2,3,4,5-Tetrahydrodipicolinate (spontaneous)
   L-2-Amino-6-oxopimelate → H2O + H+ + 2,3,4,5-Tetrahydrodipicolinate  (cytosol)

Genes: 500632.7.peg.3245, 500632.7.peg.1547, 500632.7.peg.3246, 500632.7.peg.3578, 500632.7.peg.2421, 500632.7.peg.2420, 500632.7.peg.3462, 500632.7.peg.1820, 500632.7.peg.3196